Porphyrin and chlorophyll metabolism in Nostoc sp. (strain ATCC 29411 / PCC 7524)
Subsystem of Path2Models BMID000000142643, a genome-scale metabolic model of Nostoc sp. (strain ATCC 29411 / PCC 7524). It holds 63 reactions and 60 genes.
The model assigns no subsystems; reactions are grouped by the KEGG pathway of their KEGG reaction, so a group may be only a fragment of its pathway. Arrows are two-way because the pipeline did not curate directions.

1. Bilirubin:NAD+ oxidoreductase (MNXR5441_i), EC 1.3.1.24
   H(+) + NADH(2-) + biliverdin(2-) ⇌ bilirubin(2-) + NAD(+)  (intracellular)
   Genes: Nos7524_0955

2. Bilirubin:NADP+ oxidoreductase (MNXR956_i), EC 1.3.1.24
   H(+) + biliverdin(2-) + NADPH ⇌ NADP(+) + bilirubin(2-)  (intracellular)
   Genes: Nos7524_0955

3. magnesium-protoporphyrin-IX 13-monomethyl ester,NADPH:oxygen oxidoreductase (hydroxylating) (MNXR37661_i), EC 1.14.13.81
   2 H2O + NADP(+) + divinyl protochlorophyllide a ⇌ H(+) + dioxygen + NADPH + 131-oxo-magnesium-protoporphyrin IX 13-monomethyl ester  (intracellular)
   Genes: Nos7524_0896 or Nos7524_3425 or Nos7524_3949 or Nos7524_0391

4. R06270 (MNXR60057_i)
   AH2 + divinyl protochlorophyllide a ⇌ an oxidized electron acceptor + 131-oxo-magnesium-protoporphyrin IX 13-monomethyl ester  (intracellular)
   Genes: Nos7524_0391 or Nos7524_0896 or Nos7524_3425 or Nos7524_3949

5. R06269 (MNXR60056_i)
   AH2 + 131-oxo-magnesium-protoporphyrin IX 13-monomethyl ester ⇌ an oxidized electron acceptor + 131-hydroxy-magnesium-protoporphyrin IX 13-monomethyl ester  (intracellular)
   Genes: Nos7524_0391 or Nos7524_0896 or Nos7524_3425 or Nos7524_3949

6. R06268 (MNXR60055_i)
   H2O + an oxidized electron acceptor + magnesium-protoporphyrin IX 13-monomethyl ester ⇌ AH2 + 131-hydroxy-magnesium-protoporphyrin IX 13-monomethyl ester  (intracellular)
   Genes: Nos7524_0391 or Nos7524_0896 or Nos7524_3425 or Nos7524_3949

7. magnesium-protoporphyrin-IX 13-monomethyl ester,NADPH:oxygen oxidoreductase (hydroxylating) (MNXR37660_i), EC 1.14.13.81
   2 H2O + NADP(+) + 131-oxo-magnesium-protoporphyrin IX 13-monomethyl ester ⇌ H(+) + dioxygen + NADPH + 131-hydroxy-magnesium-protoporphyrin IX 13-monomethyl ester  (intracellular)
   Genes: Nos7524_0896 or Nos7524_3425 or Nos7524_3949 or Nos7524_0391

8. magnesium-protoporphyrin-IX 13-monomethyl ester,NADPH:oxygen oxidoreductase (hydroxylating) (MNXR51738_i), EC 1.14.13.81
   H2O + NADP(+) + 131-hydroxy-magnesium-protoporphyrin IX 13-monomethyl ester ⇌ H(+) + dioxygen + NADPH + magnesium-protoporphyrin IX 13-monomethyl ester  (intracellular)
   Genes: Nos7524_0896 or Nos7524_3425 or Nos7524_3949 or Nos7524_0391

9. S-adenosyl-L-methionine:magnesium-protoporphyrin-IX O-methyltransferase (MNXR51131_i), EC 2.1.1.11
   S-adenosyl-L-homocysteine + magnesium-protoporphyrin IX 13-monomethyl ester ⇌ S-adenosyl-L-methionine + Mg-protoporphyrin  (intracellular)
   Genes: Nos7524_1085

10. coproporphyrinogen-III:S-adenosyl-L-methionine oxidoreductase(decarboxylating) (MNXR1273_i), EC 1.3.99.22
   2 CO(2) + 2 5'-deoxyadenosine + protoporphyrinogen(2-) + 2 L-methionine zwitterion ⇌ 2 S-adenosyl-L-methionine + coproporphyrinogen III(4-)  (intracellular)
   Genes: Nos7524_3371 or Nos7524_3428 or Nos7524_3952 or Nos7524_5267 or Nos7524_0187 or Nos7524_3950

11. S-adenosyl-L-methionine:uroporphyrin-III C-methyltransferase (MNXR32574_i), EC 2.1.1.107
   H(+) + 2 S-adenosyl-L-homocysteine + dihydrosirohydrochlorin ⇌ 2 S-adenosyl-L-methionine + uroporphyrinogen III(8-)  (intracellular)
   Genes: Nos7524_4159 or Nos7524_4367

12. S-adenosyl-L-methionine:cobalt-factor-II C20-methyltransferase (MNXR59918_i), EC 2.1.1.151
   H(+) + S-adenosyl-L-homocysteine + cobalt-factor III ⇌ S-adenosyl-L-methionine + cobalt-sirohydrochlorin  (intracellular)
   Genes: Nos7524_1865

13. R05809 (MNXR30917_i), EC 2.1.1.131
   S-adenosyl-L-homocysteine + cobalt-precorrin 4 ⇌ S-adenosyl-L-methionine + cobalt-precorrin 3  (intracellular)
   Genes: Nos7524_1869

14. cobalt-precorrin-4 methyltransferase (MNXR30918_i), EC 2.1.1.133
   H(+) + S-adenosyl-L-homocysteine + cobalt-precorrin 5 ⇌ S-adenosyl-L-methionine + cobalt-precorrin 4  (intracellular)
   Genes: Nos7524_1813

15. S-adenosyl-L-methionine:precorrin-7 C15-methyltransferase (C-12-decarboxylating) (MNXR60513_i), EC 2.1.1.196
   H(+) + S-adenosyl-L-homocysteine + cobalt-precorrin-8X ⇌ S-adenosyl-L-methionine + cobalt-precorrin-7  (intracellular)
   Genes: Nos7524_4601

16. S-adenosyl-L-methionine:precorrin-4 C20-methyltransferase (MNXR32098_i), EC 2.1.1.130
   H(+) + precorrin-3A(7-) + S-adenosyl-L-homocysteine ⇌ S-adenosyl-L-methionine + dihydrosirohydrochlorin  (intracellular)
   Genes: Nos7524_1865

17. S-adenosyl-L-methionine:precorrin-3B C17-methyltransferase (MNXR4114_i), EC 2.1.1.131
   2 H(+) + precorrin-4(8-) + S-adenosyl-L-homocysteine ⇌ precorrin-3B(7-) + S-adenosyl-L-methionine  (intracellular)
   Genes: Nos7524_1869

18. S-adenosyl-L-methionine:precorrin-4 C11 methyltransferase (MNXR4113_i), EC 2.1.1.133
   H(+) + precorrin-5(8-) + S-adenosyl-L-homocysteine ⇌ precorrin-4(8-) + S-adenosyl-L-methionine  (intracellular)
   Genes: Nos7524_1813

19. S-Adenosyl-L-methionine:1-precorrin-6Y C5,15-methyltransferase (C-12-decarboxylating) (MNXR32100_i), EC 2.1.1.132
   2 H(+) + CO(2) + precorrin-8X(7-) + 2 S-adenosyl-L-homocysteine ⇌ 2 S-adenosyl-L-methionine + precorrin-6B  (intracellular)
   Genes: Nos7524_1862

20. S-adenosyl-L-methionine:cobalt-precorrin-5B (C1)-methyltransferase (MNXR60511_i), EC 2.1.1.195
   2 H(+) + S-adenosyl-L-homocysteine + cobalt-precorrin-6A ⇌ S-adenosyl-L-methionine + Cobalt-precorrin 5B  (intracellular)
   Genes: Nos7524_1491

21. cobalt-precorrin 5A acylhydrolase (MNXR60510_i), EC 3.7.1.12
   H(+) + acetaldehyde + Cobalt-precorrin 5B ⇌ 2 H(+) + H2O + cobalt-precorrin 5  (intracellular)
   Genes: Nos7524_1869

22. precorrin-6Y:NADP+ oxidoreductase (MNXR32809_i), EC 1.3.1.54
   H(+) + H(+) + precorrin-6A + NADPH ⇌ NADP(+) + precorrin-6B  (intracellular)
   Genes: Nos7524_1859

23. chlorophyllide-a:NADP+ 7,8-oxidoreductase (MNXR60061_i), EC 1.3.1.33
   H(+) + NADPH + divinyl protochlorophyllide a ⇌ Divinyl chlorophyllide a + NADP(+)  (intracellular)
   Genes: Nos7524_2074

24. Chlorophyllide-a:NADP+ 7,8-oxidoreductase (MNXR38018_i), EC 1.3.1.33
   H(+) + NADPH + monovinyl protochlorophyllide a ⇌ NADP(+) + chlorophyllide a  (intracellular)
   Genes: Nos7524_2074 or Nos7524_4546 or Nos7524_5003 or Nos7524_5005

25. chlorophyllide-a:phytyl-diphosphate phytyltransferase (MNXR56266_i), EC 2.5.1.62, 3.1.1.14
   H(+) + diphosphate(3-) + chlorophyll a ⇌ H(+) + chlorophyllide a + Phytyl diphosphate  (intracellular)
   Genes: Nos7524_2510

26. ATP-dependent ferredoxin:protochlorophyllide-a 7,8-oxidoreductase (MNXR60060_i), EC 1.3.7.7
   reduced ferredoxin + 2 ATP + chlorophyllide a ⇌ oxidized ferredoxin + 2 ADP + 2 phosphate + monovinyl protochlorophyllide a  (intracellular)
   Genes: Nos7524_4546 or Nos7524_5003 or Nos7524_5005 or Nos7524_2074

27. (3Z)-phycocyanobilin:ferredoxin oxidoreductase (MNXR59920_i), EC 1.3.7.5
   reduced ferredoxin + biliverdin(2-) ⇌ oxidized ferredoxin + (3Z)-Phycocyanobilin  (intracellular)
   Genes: Nos7524_2342

28. chlorophyll chlorophyllidohydrolase (MNXR37702_i), EC 3.1.1.14
   H2O + chlorophyll a ⇌ H(+) + phytol + chlorophyllide a  (intracellular)
   Genes: Nos7524_2510

29. chlorophyll chlorophyllidohydrolase (MNXR61028_i), EC 3.1.1.14
   H(+) + phytol + chlorophyllide b ⇌ chlorophyll b + H2O  (intracellular)
   Genes: Nos7524_2510

30. chlorophyllide-b:phytyl-diphosphate phytyltransferase (MNXR61027_i), EC 2.5.1.-, 2.5.1.62
   H(+) + chlorophyll b + diphosphate(3-) ⇌ H(+) + Phytyl diphosphate + chlorophyllide b  (intracellular)
   Genes: Nos7524_2510

31. L-glutamate-semialdehyde: NADP+ oxidoreductase(L-glutamyl-tRNA(Glu)-forming) (MNXR48203_i), EC 1.2.1.70
   H(+) + NADPH + L-glutamyl-tRNA(Glu) ⇌ (S)-4-amino-5-oxopentanoic acid zwitterion + NADP(+) + tRNA(Glu)  (intracellular)
   Genes: Nos7524_4265

32. (S)-4-Amino-5-oxopentanoate 4,5-aminomutase (MNXR2422_i), EC 5.4.3.8
   5-aminolevulinate ⇌ (S)-4-amino-5-oxopentanoic acid zwitterion  (intracellular)
   Genes: Nos7524_2612

33. R05812 (MNXR55165_i), EC 1.3.1.54
   H(+) + cobalt-precorrin-6A + NADPH ⇌ NADP(+) + cobalt-dihydro-precorrin 6  (intracellular)
   Genes: Nos7524_1859

34. R09058 (MNXR61022_i)
   3 H(+) + H(+) + Geranylgeranyl diphosphate + 3 NADPH + Bacteriochlorophyllide a ⇌ diphosphate(3-) + bacteriochlorophyll a + 3 NADP(+)  (intracellular)
   Genes: Nos7524_2510 or Nos7524_5371

35. R09057 (MNXR61021_i)
   3 H(+) + Bacteriochlorophyllide b + Geranylgeranyl diphosphate + 3 NADPH ⇌ diphosphate(3-) + 3 NADP(+) + Bacterio-chlorophyll b  (intracellular)
   Genes: Nos7524_2510 or Nos7524_5371

36. protoheme IX farnesyltransferase (MNXR55622_i), EC 2.5.1.-
   H2O + heme b + Farnesyl diphosphate ⇌ diphosphate(3-) + ferroheme o  (intracellular)
   Genes: Nos7524_3667

37. R07412 (MNXR2936_i)
   ferroheme o ⇌ heme a  (intracellular)
   Genes: Nos7524_3668

38. L-glutamate:tRNA(Glu) ligase (AMP-forming) (MNXR48752_i), EC 6.1.1.17, 6.1.1.24
   ATP + L-glutamate + tRNA(Glu) ⇌ diphosphate(3-) + AMP + L-glutamyl-tRNA(Glu)  (intracellular)
   Genes: Nos7524_1475

39. R05222 (MNXR356_i), EC 2.7.7.62
   H(+) + GTP + adenosylcobinamide phosphate(1-) ⇌ diphosphate(3-) + adenosylcobinamide-GDP  (intracellular)
   Genes: Nos7524_1056

40. R05223 (MNXR496_i), EC 2.7.8.26
   H(+) + GMP(3-) + adenosylcobalamin ⇌ adenosylcobinamide-GDP + alpha-ribazole  (intracellular)
   Genes: Nos7524_0373

41. Uroporphyrinogen-III carboxy-lyase (MNXR5288_i), EC 4.1.1.37
   4 H(+) + uroporphyrinogen III(8-) ⇌ 4 CO(2) + coproporphyrinogen III(4-)  (intracellular)
   Genes: Nos7524_3935

42. Coproporphyrinogen:oxygen oxidoreductase(decarboxylating) (MNXR1272_i), EC 1.3.3.3
   2 H(+) + dioxygen + coproporphyrinogen III(4-) ⇌ 2 CO(2) + 2 H2O + protoporphyrinogen(2-)  (intracellular)
   Genes: Nos7524_0187 or Nos7524_3950 or Nos7524_3371 or Nos7524_3428 or Nos7524_3952 or Nos7524_5267

43. Uroporphyrinogen I carboxy-lyase (MNXR5289_i), EC 4.1.1.37
   4 H(+) + uroporphyrinogen I ⇌ 4 CO(2) + coproporphyrinogen I  (intracellular)
   Genes: Nos7524_3935

44. Hydroxymethylbilane hydro-lyase(cyclizing) (MNXR5287_i), EC 4.2.1.75
   H2O + uroporphyrinogen III(8-) ⇌ preuroporphyrinogen(8-)  (intracellular)
   Genes: Nos7524_0088 or Nos7524_4367

45. porphobilinogen:(4-[2-carboxyethyl]-3-[carboxymethyl]pyrrol-2-yl)methyltransferase (hydrolysing) (MNXR2980_i), EC 2.5.1.61, 4.2.1.24, 4.3.1.8
   H2O + 4 porphobilinogen(1-) ⇌ 4 NH4(+) + preuroporphyrinogen(8-)  (intracellular)
   Genes: Nos7524_4628

46. Magnesium-protoporphyrin IX chelatase (MNXR55730_i), EC 6.6.1.1
   H2O + ATP + Mg(2+) + Protoporphyrin ⇌ 3 H(+) + ADP + phosphate + Mg-protoporphyrin  (intracellular)
   Genes: Nos7524_1073 or Nos7524_1986 or Nos7524_4455 or Nos7524_5359

47. Fe(II):oxygen oxidoreductase (MNXR2250_i), EC 1.16.3.1
   4 H(+) + 4 Fe(2+) + dioxygen ⇌ 4 Fe(3+) + 2 H2O  (intracellular)
   Genes: Nos7524_3313

48. Hemoglobin:oxygen oxidoreductase (alpha-methylene-oxydizing, hydroxylating) (MNXR59514_i), EC 1.14.99.3
   Fe(3+) + 3 H2O + carbon monoxide(1+) + biliverdin(2-) + FAD + globin ⇌ FADH2 + 3 dioxygen + hemoglobin  (intracellular)
   Genes: Nos7524_0013 or Nos7524_3427 or Nos7524_3951

49. protoheme ferro-lyase (protoporphyrin-forming) (MNXR55401_i), EC 4.99.1.1
   2 H(+) + heme b ⇌ Fe(2+) + Protoporphyrin  (intracellular)
   Genes: Nos7524_2377 or Nos7524_4442

50. 5-aminolevulinate hydro-lyase (adding 5-aminolevulinate and cyclizing; porphobilinogen-forming) (MNXR4380_i), EC 4.2.1.24
   H(+) + 2 H2O + porphobilinogen(1-) ⇌ 2 5-aminolevulinate  (intracellular)
   Genes: Nos7524_1414 or Nos7524_1857

51. Precorrin 8X 11,12-methylmutase (MNXR32101_i), EC 5.4.1.2
   H(+) + precorrin-8X(7-) ⇌ hydrogenobyrinate  (intracellular)
   Genes: Nos7524_1795 or Nos7524_2281

52. R05224 (MNXR36169_i), EC 6.3.5.9
   2 H2O + 2 ATP + 2 L-glutamine zwitterion + hydrogenobyrinate ⇌ 2 H(+) + 2 ADP + 2 L-glutamate + 2 phosphate + hydrogenobyrinate a,c-diamide  (intracellular)
   Genes: Nos7524_0673

53. cobyrinate:L-glutamine amido-ligase (ADP-forming) (MNXR36227_i), EC 6.3.5.11
   2 H(+) + 2 ADP + 2 L-glutamate + 2 phosphate + cob(II)yrinic acid a,c diamide(4-) ⇌ cob(II)yrinate(6-) + 2 H2O + 2 ATP + 2 L-glutamine zwitterion  (intracellular)
   Genes: Nos7524_0673

54. R05814 (MNXR55166_i), EC 5.4.1.2
   cob(II)yrinate(6-) ⇌ cobalt-precorrin-8X  (intracellular)
   Genes: Nos7524_1795 or Nos7524_2281

55. R05225 (MNXR36170_i), EC 6.3.5.10
   4 H(+) + 4 ADP + adenosylcobyrate + 4 L-glutamate + 4 phosphate ⇌ adenosylcob(III)yrinate a,c-diamide + 4 H2O + 4 ATP + 4 L-glutamine zwitterion  (intracellular)
   Genes: Nos7524_4582

56. ATP:cob(I)yrinic acid-a,c-diamide Cobeta-adenosyltransferase (MNXR55175_i), EC 2.5.1.17
   H(+) + ATP + Cob(I)yrinate a,c diamide ⇌ adenosylcob(III)yrinate a,c-diamide + triphosphate(4-)  (intracellular)
   Genes: Nos7524_0472 or Nos7524_4518 or Nos7524_4595

57. ATP:cobinamide Cobeta-adenosyltransferase (MNXR1053_i), EC 2.5.1.17
   H(+) + cob(I)inamide + ATP ⇌ triphosphate(4-) + adenosylcobinamide  (intracellular)
   Genes: Nos7524_0472 or Nos7524_4518 or Nos7524_4595

58. R05221 (MNXR495_i), EC 2.7.1.156
   H(+) + ADP + adenosylcobinamide phosphate(1-) ⇌ ATP + adenosylcobinamide  (intracellular)
   Genes: Nos7524_1056

59. R06558 (MNXR60183_i), EC 2.7.1.156
   H(+) + GTP + adenosylcobinamide ⇌ H(+) + GDP(2-) + adenosylcobinamide phosphate(1-)  (intracellular)
   Genes: Nos7524_1056

60. adenosylcobyric acid:(R)-1-aminopropan-2-yl phosphate ligase (MNXR469_i), EC 6.3.1.10
   H(+) + ADP + adenosylcobinamide phosphate(1-) + phosphate ⇌ (R)-1-ammoniopropan-2-yl phosphate(1-) + ATP + adenosylcobyrate  (intracellular)
   Genes: Nos7524_2218

61. adenosylcobyric acid:(R)-1-aminopropan-2-ol ligase (ADP-forming) (MNXR468_i), EC 6.3.1.10
   H(+) + adenosylcobinamide + ADP + phosphate ⇌ (2R)-2-hydroxypropylammonium + ATP + adenosylcobyrate  (intracellular)
   Genes: Nos7524_2218

62. adenosylcobinamide amidohydrolase (MNXR494_i), EC 3.5.1.90
   H2O + adenosylcobinamide ⇌ (2R)-2-hydroxypropylammonium + adenosylcobyrate  (intracellular)
   Genes: Nos7524_2218

63. hydrogenobyrinic-acid-a,c-diamide:cobalt cobalt-ligase (ADP-forming) (MNXR55153_i), EC 6.6.1.2
   H2O + ATP + Co(2+) + hydrogenobyrinate a,c-diamide ⇌ 3 H(+) + ADP + phosphate + cob(II)yrinic acid a,c diamide(4-)  (intracellular)
   Genes: Nos7524_0324 or Nos7524_4475